Pathway: Fatty acid metabolism - Pseudorhodoplanes sinuspersici
KEGG pathway psin01212
Organism: Pseudorhodoplanes sinuspersici (Prokaryotes > Bacteria > Alphaproteobacteria > Pseudorhodoplanes)
Derived from the reference map by orthology, which does not show that the pathway is active here.
Class: Pathway map

[Fatty acid biosynthesis, elongation (module M00083, complete in this genome)]
1. Acetyl-[acyl-carrier protein] + Malonyl-[acyl-carrier protein] => Acetoacetyl-[acp]. Acetyl-[acyl-carrier protein] + Malonyl-[acyl-carrier protein] <=> Acetoacetyl-[acp] + CO2 + Acyl-carrier protein (R04355, EC 2.3.1.179, 2.3.1.41). Catalysed by 3-oxoacyl-[acyl-carrier-protein] synthase I: CAK95_09095; 3-oxoacyl-[acyl-carrier-protein] synthase II: CAK95_20135, CAK95_20140, CAK95_25850.
2. Acetoacetyl-[acp] => (3R)-3-Hydroxybutanoyl-[acyl-carrier protein]. (3R)-3-Hydroxybutanoyl-[acyl-carrier protein] + NADP+ <=> Acetoacetyl-[acp] + NADPH + H+ (R04533, EC 1.1.1.100). Catalysed by 3-oxoacyl-[acyl-carrier protein] reductase: CAK95_01565, CAK95_05190, CAK95_09925, CAK95_17065, CAK95_17930, CAK95_25860, CAK95_28230, CAK95_28320.
3. (3R)-3-Hydroxybutanoyl-[acyl-carrier protein] => But-2-enoyl-[acyl-carrier protein]. (3R)-3-Hydroxybutanoyl-[acyl-carrier protein] <=> But-2-enoyl-[acyl-carrier protein] + H2O (R04428, EC 4.2.1.59). Catalysed by 3-hydroxyacyl-[acyl-carrier protein] dehydratase / trans-2-decenoyl-[acyl-carrier protein] isomerase: CAK95_09090; 3-hydroxyacyl-[acyl-carrier-protein] dehydratase: CAK95_20145, CAK95_22970.
4. But-2-enoyl-[acyl-carrier protein] => Butyryl-[acp]. Butyryl-[acp] + NAD+ <=> But-2-enoyl-[acyl-carrier protein] + NADH + H+ (R04429, EC 1.3.1.9). Catalysed by enoyl-[acyl-carrier protein] reductase I: CAK95_09105, CAK95_15865. Alternatively: Butyryl-[acp] + NADP+ <=> But-2-enoyl-[acyl-carrier protein] + NADPH + H+ (R04430, EC 1.3.1.10). Catalysed by enoyl-[acyl-carrier protein] reductase I: CAK95_09105, CAK95_15865.
5. Butyryl-[acp] + Malonyl-[acyl-carrier protein] => 3-Oxohexanoyl-[acp]. Butyryl-[acp] + Malonyl-[acyl-carrier protein] <=> 3-Oxohexanoyl-[acp] + CO2 + Acyl-carrier protein (R04952, EC 2.3.1.179, 2.3.1.41). Catalysed by 3-oxoacyl-[acyl-carrier-protein] synthase I: CAK95_09095; 3-oxoacyl-[acyl-carrier-protein] synthase II: CAK95_20135, CAK95_20140, CAK95_25850.
6. 3-Oxohexanoyl-[acp] => (3R)-3-Hydroxyhexanoyl-[acyl-carrier protein]. (3R)-3-Hydroxyhexanoyl-[acyl-carrier protein] + NADP+ <=> 3-Oxohexanoyl-[acp] + NADPH + H+ (R04953, EC 1.1.1.100). Catalysed by 3-oxoacyl-[acyl-carrier protein] reductase: CAK95_01565, CAK95_05190, CAK95_09925, CAK95_17065, CAK95_17930, CAK95_25860, CAK95_28230, CAK95_28320.
7. (3R)-3-Hydroxyhexanoyl-[acyl-carrier protein] => trans-Hex-2-enoyl-[acp]. (3R)-3-Hydroxyhexanoyl-[acyl-carrier protein] <=> trans-Hex-2-enoyl-[acp] + H2O (R04954, EC 4.2.1.59). Catalysed by 3-hydroxyacyl-[acyl-carrier protein] dehydratase / trans-2-decenoyl-[acyl-carrier protein] isomerase: CAK95_09090; 3-hydroxyacyl-[acyl-carrier-protein] dehydratase: CAK95_20145, CAK95_22970.
8. trans-Hex-2-enoyl-[acp] => Hexanoyl-[acp]. Hexanoyl-[acp] + NAD+ <=> trans-Hex-2-enoyl-[acp] + NADH + H+ (R04955, EC 1.3.1.9). Catalysed by enoyl-[acyl-carrier protein] reductase I: CAK95_09105, CAK95_15865. Alternatively: Hexanoyl-[acp] + NADP+ <=> trans-Hex-2-enoyl-[acp] + NADPH + H+ (R04956, EC 1.3.1.10). Catalysed by enoyl-[acyl-carrier protein] reductase I: CAK95_09105, CAK95_15865.
9. Hexanoyl-[acp] + Malonyl-[acyl-carrier protein] => 3-Oxooctanoyl-[acp]. Hexanoyl-[acp] + Malonyl-[acyl-carrier protein] <=> 3-Oxooctanoyl-[acp] + CO2 + Acyl-carrier protein (R04957, EC 2.3.1.179, 2.3.1.41). Catalysed by 3-oxoacyl-[acyl-carrier-protein] synthase I: CAK95_09095; 3-oxoacyl-[acyl-carrier-protein] synthase II: CAK95_20135, CAK95_20140, CAK95_25850.
10. 3-Oxooctanoyl-[acp] => (3R)-3-Hydroxyoctanoyl-[acyl-carrier protein]. (3R)-3-Hydroxyoctanoyl-[acyl-carrier protein] + NADP+ <=> 3-Oxooctanoyl-[acp] + NADPH + H+ (R04536, EC 1.1.1.100). Catalysed by 3-oxoacyl-[acyl-carrier protein] reductase: CAK95_01565, CAK95_05190, CAK95_09925, CAK95_17065, CAK95_17930, CAK95_25860, CAK95_28230, CAK95_28320.
11. (3R)-3-Hydroxyoctanoyl-[acyl-carrier protein] => trans-Oct-2-enoyl-[acp]. (3R)-3-Hydroxyoctanoyl-[acyl-carrier protein] <=> trans-Oct-2-enoyl-[acp] + H2O (R04537, EC 4.2.1.59). Catalysed by 3-hydroxyacyl-[acyl-carrier protein] dehydratase / trans-2-decenoyl-[acyl-carrier protein] isomerase: CAK95_09090; 3-hydroxyacyl-[acyl-carrier-protein] dehydratase: CAK95_20145, CAK95_22970.
12. trans-Oct-2-enoyl-[acp] => Octanoyl-[acp]. Octanoyl-[acp] + NAD+ <=> trans-Oct-2-enoyl-[acp] + NADH + H+ (R04958, EC 1.3.1.9). Catalysed by enoyl-[acyl-carrier protein] reductase I: CAK95_09105, CAK95_15865. Alternatively: Octanoyl-[acp] + NADP+ <=> trans-Oct-2-enoyl-[acp] + NADPH + H+ (R04959, EC 1.3.1.10). Catalysed by enoyl-[acyl-carrier protein] reductase I: CAK95_09105, CAK95_15865.
13. Octanoyl-[acp] + Malonyl-[acyl-carrier protein] => 3-Oxodecanoyl-[acp]. Octanoyl-[acp] + Malonyl-[acyl-carrier protein] <=> 3-Oxodecanoyl-[acp] + CO2 + Acyl-carrier protein (R04960, EC 2.3.1.179, 2.3.1.41). Catalysed by 3-oxoacyl-[acyl-carrier-protein] synthase I: CAK95_09095; 3-oxoacyl-[acyl-carrier-protein] synthase II: CAK95_20135, CAK95_20140, CAK95_25850.
14. 3-Oxodecanoyl-[acp] => (3R)-3-Hydroxydecanoyl-[acyl-carrier protein]. (3R)-3-Hydroxydecanoyl-[acyl-carrier protein] + NADP+ <=> 3-Oxodecanoyl-[acp] + NADPH (R04534, EC 1.1.1.100). Catalysed by 3-oxoacyl-[acyl-carrier protein] reductase: CAK95_01565, CAK95_05190, CAK95_09925, CAK95_17065, CAK95_17930, CAK95_25860, CAK95_28230, CAK95_28320.
15. (3R)-3-Hydroxydecanoyl-[acyl-carrier protein] => trans-Dec-2-enoyl-[acp]. (3R)-3-Hydroxydecanoyl-[acyl-carrier protein] <=> trans-Dec-2-enoyl-[acp] + H2O (R04535, EC 4.2.1.59). Catalysed by 3-hydroxyacyl-[acyl-carrier protein] dehydratase / trans-2-decenoyl-[acyl-carrier protein] isomerase: CAK95_09090; 3-hydroxyacyl-[acyl-carrier-protein] dehydratase: CAK95_20145, CAK95_22970.
16. trans-Dec-2-enoyl-[acp] => Decanoyl-[acp]. Decanoyl-[acp] + NAD+ <=> trans-Dec-2-enoyl-[acp] + NADH + H+ (R04961, EC 1.3.1.9). Catalysed by enoyl-[acyl-carrier protein] reductase I: CAK95_09105, CAK95_15865. Alternatively: Decanoyl-[acp] + NADP+ <=> trans-Dec-2-enoyl-[acp] + NADPH + H+ (R04962, EC 1.3.1.10). Catalysed by enoyl-[acyl-carrier protein] reductase I: CAK95_09105, CAK95_15865.
17. Decanoyl-[acp] + Malonyl-[acyl-carrier protein] => 3-Oxododecanoyl-[acp]. Decanoyl-[acp] + Malonyl-[acyl-carrier protein] <=> 3-Oxododecanoyl-[acp] + CO2 + Acyl-carrier protein (R04963, EC 2.3.1.179, 2.3.1.41). Catalysed by 3-oxoacyl-[acyl-carrier-protein] synthase I: CAK95_09095; 3-oxoacyl-[acyl-carrier-protein] synthase II: CAK95_20135, CAK95_20140, CAK95_25850.
18. 3-Oxododecanoyl-[acp] => (3R)-3-Hydroxydodecanoyl-[acyl-carrier protein]. (3R)-3-Hydroxydodecanoyl-[acyl-carrier protein] + NADP+ <=> 3-Oxododecanoyl-[acp] + NADPH + H+ (R04964, EC 1.1.1.100). Catalysed by 3-oxoacyl-[acyl-carrier protein] reductase: CAK95_01565, CAK95_05190, CAK95_09925, CAK95_17065, CAK95_17930, CAK95_25860, CAK95_28230, CAK95_28320.
19. (3R)-3-Hydroxydodecanoyl-[acyl-carrier protein] => trans-Dodec-2-enoyl-[acp]. (3R)-3-Hydroxydodecanoyl-[acyl-carrier protein] <=> trans-Dodec-2-enoyl-[acp] + H2O (R04965, EC 4.2.1.59). Catalysed by 3-hydroxyacyl-[acyl-carrier protein] dehydratase / trans-2-decenoyl-[acyl-carrier protein] isomerase: CAK95_09090; 3-hydroxyacyl-[acyl-carrier-protein] dehydratase: CAK95_20145, CAK95_22970.
20. trans-Dodec-2-enoyl-[acp] => Dodecanoyl-[acyl-carrier protein]. Dodecanoyl-[acyl-carrier protein] + NAD+ <=> trans-Dodec-2-enoyl-[acp] + NADH + H+ (R04724, EC 1.3.1.9). Catalysed by enoyl-[acyl-carrier protein] reductase I: CAK95_09105, CAK95_15865. Alternatively: Dodecanoyl-[acyl-carrier protein] + NADP+ <=> trans-Dodec-2-enoyl-[acp] + NADPH + H+ (R04725, EC 1.3.1.10). Catalysed by enoyl-[acyl-carrier protein] reductase I: CAK95_09105, CAK95_15865.
21. Dodecanoyl-[acyl-carrier protein] + Malonyl-[acyl-carrier protein] => 3-Oxotetradecanoyl-[acp]. Dodecanoyl-[acyl-carrier protein] + Malonyl-[acyl-carrier protein] <=> 3-Oxotetradecanoyl-[acp] + CO2 + Acyl-carrier protein (R04726, EC 2.3.1.179, 2.3.1.41). Catalysed by 3-oxoacyl-[acyl-carrier-protein] synthase I: CAK95_09095; 3-oxoacyl-[acyl-carrier-protein] synthase II: CAK95_20135, CAK95_20140, CAK95_25850.
22. 3-Oxotetradecanoyl-[acp] => (3R)-3-Hydroxytetradecanoyl-[acyl-carrier protein]. (3R)-3-Hydroxytetradecanoyl-[acyl-carrier protein] + NADP+ <=> 3-Oxotetradecanoyl-[acp] + NADPH + H+ (R04566, EC 1.1.1.100). Catalysed by 3-oxoacyl-[acyl-carrier protein] reductase: CAK95_01565, CAK95_05190, CAK95_09925, CAK95_17065, CAK95_17930, CAK95_25860, CAK95_28230, CAK95_28320.
23. (3R)-3-Hydroxytetradecanoyl-[acyl-carrier protein] => trans-Tetradec-2-enoyl-[acp]. (3R)-3-Hydroxytetradecanoyl-[acyl-carrier protein] <=> trans-Tetradec-2-enoyl-[acp] + H2O (R04568, EC 4.2.1.59). Catalysed by 3-hydroxyacyl-[acyl-carrier protein] dehydratase / trans-2-decenoyl-[acyl-carrier protein] isomerase: CAK95_09090; 3-hydroxyacyl-[acyl-carrier-protein] dehydratase: CAK95_20145, CAK95_22970.
24. trans-Tetradec-2-enoyl-[acp] => Tetradecanoyl-[acp]. Tetradecanoyl-[acp] + NAD+ <=> trans-Tetradec-2-enoyl-[acp] + NADH + H+ (R04966, EC 1.3.1.9). Catalysed by enoyl-[acyl-carrier protein] reductase I: CAK95_09105, CAK95_15865. Alternatively: Tetradecanoyl-[acp] + NADP+ <=> trans-Tetradec-2-enoyl-[acp] + NADPH + H+ (R04967, EC 1.3.1.10). Catalysed by enoyl-[acyl-carrier protein] reductase I: CAK95_09105, CAK95_15865.
25. Tetradecanoyl-[acp] + Malonyl-[acyl-carrier protein] => 3-Oxohexadecanoyl-[acp]. Tetradecanoyl-[acp] + Malonyl-[acyl-carrier protein] <=> 3-Oxohexadecanoyl-[acp] + CO2 + Acyl-carrier protein (R04968, EC 2.3.1.179, 2.3.1.41). Catalysed by 3-oxoacyl-[acyl-carrier-protein] synthase I: CAK95_09095; 3-oxoacyl-[acyl-carrier-protein] synthase II: CAK95_20135, CAK95_20140, CAK95_25850.
26. 3-Oxohexadecanoyl-[acp] => (3R)-3-Hydroxypalmitoyl-[acyl-carrier protein]. (3R)-3-Hydroxypalmitoyl-[acyl-carrier protein] + NADP+ <=> 3-Oxohexadecanoyl-[acp] + NADPH + H+ (R04543, EC 1.1.1.100). Catalysed by 3-oxoacyl-[acyl-carrier protein] reductase: CAK95_01565, CAK95_05190, CAK95_09925, CAK95_17065, CAK95_17930, CAK95_25860, CAK95_28230, CAK95_28320.
27. (3R)-3-Hydroxypalmitoyl-[acyl-carrier protein] => trans-Hexadec-2-enoyl-[acp]. (3R)-3-Hydroxypalmitoyl-[acyl-carrier protein] <=> trans-Hexadec-2-enoyl-[acp] + H2O (R04544, EC 4.2.1.59). Catalysed by 3-hydroxyacyl-[acyl-carrier protein] dehydratase / trans-2-decenoyl-[acyl-carrier protein] isomerase: CAK95_09090; 3-hydroxyacyl-[acyl-carrier-protein] dehydratase: CAK95_20145, CAK95_22970.
28. trans-Hexadec-2-enoyl-[acp] => Hexadecanoyl-[acp]. Hexadecanoyl-[acp] + NAD+ <=> trans-Hexadec-2-enoyl-[acp] + NADH + H+ (R04969, EC 1.3.1.9). Catalysed by enoyl-[acyl-carrier protein] reductase I: CAK95_09105, CAK95_15865. Alternatively: Hexadecanoyl-[acp] + NADP+ <=> trans-Hexadec-2-enoyl-[acp] + NADPH + H+ (R04970, EC 1.3.1.10). Catalysed by enoyl-[acyl-carrier protein] reductase I: CAK95_09105, CAK95_15865.

[Fatty acid biosynthesis, initiation (module M00082, complete in this genome)]
1. Acetyl-CoA => Malonyl-CoA. ATP + Acetyl-CoA + HCO3- <=> ADP + Orthophosphate + Malonyl-CoA (R00742, EC 6.4.1.2). Catalysed by acetyl-CoA carboxylase, biotin carboxylase subunit: CAK95_25215; acetyl-CoA carboxylase carboxyl transferase subunit alpha: CAK95_10465; acetyl-CoA carboxylase carboxyl transferase subunit beta: CAK95_10970; acetyl-CoA carboxylase biotin carboxyl carrier protein: CAK95_25210.
2. Malonyl-CoA => Malonyl-[acyl-carrier protein]. Malonyl-CoA + Acyl-carrier protein <=> CoA + Malonyl-[acyl-carrier protein] (R01626, EC 2.3.1.39). Catalysed by [acyl-carrier-protein] S-malonyltransferase: CAK95_25865.
3. From the substrate of step 1: Acetyl-CoA => Acetyl-[acyl-carrier protein]. Reaction R01624. No gene is listed for this step.
4. Acetyl-[acyl-carrier protein] + Malonyl-[acyl-carrier protein] => Acetoacetyl-[acp]. Reaction R04355 (CAK95_09095, CAK95_20135, CAK95_20140, CAK95_25850), as in step 1 of module M00083.
* Alternative to steps 3-4: Acetyl-CoA + Malonyl-[acyl-carrier protein] => Acetoacetyl-[acp]. Acetyl-CoA + Malonyl-[acyl-carrier protein] <=> Acetoacetyl-[acp] + CoA + CO2 (R10707, EC 2.3.1.180). Catalysed by 3-oxoacyl-[acyl-carrier-protein] synthase III: CAK95_22485, CAK95_22990.

[beta-Oxidation (module M00087, partly present)]
1. Palmitoyl-CoA => trans-Hexadec-2-enoyl-CoA. Palmitoyl-CoA + FAD <=> trans-Hexadec-2-enoyl-CoA + FADH2 (R01279, EC 1.3.8.7). Catalysed by acyl-CoA dehydrogenase: CAK95_06380, CAK95_10200, CAK95_17170, CAK95_27125.
2. trans-Hexadec-2-enoyl-CoA <=> (S)-3-Hydroxyhexadecanoyl-CoA. (S)-3-Hydroxyhexadecanoyl-CoA <=> trans-Hexadec-2-enoyl-CoA + H2O (R04738, EC 4.2.1.17). Catalysed by enoyl-CoA hydratase: CAK95_09045; 3-hydroxyacyl-CoA dehydrogenase / enoyl-CoA hydratase / 3-hydroxybutyryl-CoA epimerase: CAK95_05575, CAK95_11485.
3. (S)-3-Hydroxyhexadecanoyl-CoA <=> 3-Oxopalmitoyl-CoA. (S)-3-Hydroxyhexadecanoyl-CoA + NAD+ <=> 3-Oxopalmitoyl-CoA + NADH + H+ (R04737, EC 1.1.1.35). Catalysed by 3-hydroxyacyl-CoA dehydrogenase / enoyl-CoA hydratase / 3-hydroxybutyryl-CoA epimerase: CAK95_05575, CAK95_11485; 3-hydroxyacyl-CoA dehydrogenase: CAK95_17175.
4. 3-Oxopalmitoyl-CoA <=> Tetradecanoyl-CoA + Acetyl-CoA. Reaction R03991. No gene is listed for this step.
5. Tetradecanoyl-CoA => trans-Tetradec-2-enoyl-CoA. Tetradecanoyl-CoA + FAD <=> trans-Tetradec-2-enoyl-CoA + FADH2 (R03990, EC 1.3.8.7). Catalysed by acyl-CoA dehydrogenase: CAK95_06380, CAK95_10200, CAK95_17170, CAK95_27125.
6. trans-Tetradec-2-enoyl-CoA <=> (S)-3-Hydroxytetradecanoyl-CoA. (S)-3-Hydroxytetradecanoyl-CoA <=> trans-Tetradec-2-enoyl-CoA + H2O (R04740, EC 4.2.1.17). Catalysed by enoyl-CoA hydratase: CAK95_09045; 3-hydroxyacyl-CoA dehydrogenase / enoyl-CoA hydratase / 3-hydroxybutyryl-CoA epimerase: CAK95_05575, CAK95_11485.
7. (S)-3-Hydroxytetradecanoyl-CoA <=> 3-Oxotetradecanoyl-CoA. (S)-3-Hydroxytetradecanoyl-CoA + NAD+ <=> 3-Oxotetradecanoyl-CoA + NADH (R04739, EC 1.1.1.35). Catalysed by 3-hydroxyacyl-CoA dehydrogenase / enoyl-CoA hydratase / 3-hydroxybutyryl-CoA epimerase: CAK95_05575, CAK95_11485; 3-hydroxyacyl-CoA dehydrogenase: CAK95_17175.
8. 3-Oxotetradecanoyl-CoA <=> Lauroyl-CoA + Acetyl-CoA. Reaction R03858. No gene is listed for this step.
9. Lauroyl-CoA => 2-trans-Dodecenoyl-CoA. Lauroyl-CoA + FAD <=> 2-trans-Dodecenoyl-CoA + FADH2 (R03857, EC 1.3.8.7). Catalysed by acyl-CoA dehydrogenase: CAK95_06380, CAK95_10200, CAK95_17170, CAK95_27125.
10. 2-trans-Dodecenoyl-CoA <=> (S)-3-Hydroxydodecanoyl-CoA. (S)-3-Hydroxydodecanoyl-CoA <=> 2-trans-Dodecenoyl-CoA + H2O (R04170, EC 4.2.1.17). Catalysed by enoyl-CoA hydratase: CAK95_09045; 3-hydroxyacyl-CoA dehydrogenase / enoyl-CoA hydratase / 3-hydroxybutyryl-CoA epimerase: CAK95_05575, CAK95_11485.
11. (S)-3-Hydroxydodecanoyl-CoA <=> 3-Oxododecanoyl-CoA. (S)-3-Hydroxydodecanoyl-CoA + NAD+ <=> 3-Oxododecanoyl-CoA + NADH + H+ (R04741, EC 1.1.1.35). Catalysed by 3-hydroxyacyl-CoA dehydrogenase / enoyl-CoA hydratase / 3-hydroxybutyryl-CoA epimerase: CAK95_05575, CAK95_11485; 3-hydroxyacyl-CoA dehydrogenase: CAK95_17175.
12. 3-Oxododecanoyl-CoA <=> Decanoyl-CoA + Acetyl-CoA. Reaction R04742. No gene is listed for this step.
13. Decanoyl-CoA => trans-Dec-2-enoyl-CoA. Decanoyl-CoA + FAD <=> trans-Dec-2-enoyl-CoA + FADH2 (R04754, EC 1.3.8.7). Catalysed by acyl-CoA dehydrogenase: CAK95_06380, CAK95_10200, CAK95_17170, CAK95_27125.
14. trans-Dec-2-enoyl-CoA <=> (S)-Hydroxydecanoyl-CoA. (S)-Hydroxydecanoyl-CoA <=> trans-Dec-2-enoyl-CoA + H2O (R04744, EC 4.2.1.17). Catalysed by enoyl-CoA hydratase: CAK95_09045; 3-hydroxyacyl-CoA dehydrogenase / enoyl-CoA hydratase / 3-hydroxybutyryl-CoA epimerase: CAK95_05575, CAK95_11485.
15. (S)-Hydroxydecanoyl-CoA <=> 3-Oxodecanoyl-CoA. (S)-Hydroxydecanoyl-CoA + NAD+ <=> 3-Oxodecanoyl-CoA + NADH + H+ (R04743, EC 1.1.1.35). Catalysed by 3-hydroxyacyl-CoA dehydrogenase: CAK95_17175.
16. 3-Oxodecanoyl-CoA <=> Octanoyl-CoA + Acetyl-CoA. Reaction R03778. No gene is listed for this step.
17. Octanoyl-CoA => trans-Oct-2-enoyl-CoA. Octanoyl-CoA + FAD <=> trans-Oct-2-enoyl-CoA + FADH2 (R03777, EC 1.3.8.7). Catalysed by acyl-CoA dehydrogenase: CAK95_06380, CAK95_10200, CAK95_17170, CAK95_27125.
18. trans-Oct-2-enoyl-CoA <=> (S)-3-Hydroxyoctanoyl-CoA. (S)-3-Hydroxyoctanoyl-CoA <=> trans-Oct-2-enoyl-CoA + H2O (R04746, EC 4.2.1.17). Catalysed by enoyl-CoA hydratase: CAK95_09045; 3-hydroxyacyl-CoA dehydrogenase / enoyl-CoA hydratase / 3-hydroxybutyryl-CoA epimerase: CAK95_05575, CAK95_11485.
19. (S)-3-Hydroxyoctanoyl-CoA <=> 3-Oxooctanoyl-CoA. (S)-3-Hydroxyoctanoyl-CoA + NAD+ <=> 3-Oxooctanoyl-CoA + NADH + H+ (R04745, EC 1.1.1.35). Catalysed by 3-hydroxyacyl-CoA dehydrogenase / enoyl-CoA hydratase / 3-hydroxybutyryl-CoA epimerase: CAK95_05575, CAK95_11485; 3-hydroxyacyl-CoA dehydrogenase: CAK95_17175.
20. 3-Oxooctanoyl-CoA <=> Hexanoyl-CoA + Acetyl-CoA. Reaction R04747. No gene is listed for this step.
21. Hexanoyl-CoA => trans-Hex-2-enoyl-CoA. Hexanoyl-CoA + FAD <=> trans-Hex-2-enoyl-CoA + FADH2 (R04751, EC 1.3.8.7). Catalysed by acyl-CoA dehydrogenase: CAK95_06380, CAK95_10200, CAK95_17170, CAK95_27125.
22. trans-Hex-2-enoyl-CoA <=> (S)-Hydroxyhexanoyl-CoA. (S)-Hydroxyhexanoyl-CoA <=> trans-Hex-2-enoyl-CoA + H2O (R04749, EC 4.2.1.17). Catalysed by enoyl-CoA hydratase: CAK95_09045; 3-hydroxyacyl-CoA dehydrogenase / enoyl-CoA hydratase / 3-hydroxybutyryl-CoA epimerase: CAK95_05575, CAK95_11485.
23. (S)-Hydroxyhexanoyl-CoA <=> 3-Oxohexanoyl-CoA. (S)-Hydroxyhexanoyl-CoA + NAD+ <=> 3-Oxohexanoyl-CoA + NADH + H+ (R04748, EC 1.1.1.35). Catalysed by 3-hydroxyacyl-CoA dehydrogenase / enoyl-CoA hydratase / 3-hydroxybutyryl-CoA epimerase: CAK95_05575, CAK95_11485; 3-hydroxyacyl-CoA dehydrogenase: CAK95_17175.
24. 3-Oxohexanoyl-CoA <=> Butanoyl-CoA + Acetyl-CoA. Acetyl-CoA + Butanoyl-CoA <=> CoA + 3-Oxohexanoyl-CoA (R01177, EC 2.3.1.9). Catalysed by acetyl-CoA C-acetyltransferase: CAK95_05580, CAK95_06180, CAK95_10325, CAK95_11490, CAK95_26160.
25. Butanoyl-CoA <=> Crotonoyl-CoA. Butanoyl-CoA + FAD <=> FADH2 + Crotonoyl-CoA (R01175, EC 1.3.8.7). Catalysed by acyl-CoA dehydrogenase: CAK95_06380, CAK95_10200, CAK95_17170, CAK95_27125.
26. Crotonoyl-CoA <=> (S)-3-Hydroxybutanoyl-CoA. (S)-3-Hydroxybutanoyl-CoA <=> Crotonoyl-CoA + H2O (R03026, EC 4.2.1.17). Catalysed by enoyl-CoA hydratase: CAK95_09045; 3-hydroxyacyl-CoA dehydrogenase / enoyl-CoA hydratase / 3-hydroxybutyryl-CoA epimerase: CAK95_05575, CAK95_11485.
27. (S)-3-Hydroxybutanoyl-CoA <=> Acetoacetyl-CoA. (S)-3-Hydroxybutanoyl-CoA + NAD+ <=> Acetoacetyl-CoA + NADH + H+ (R01975, EC 1.1.1.35). Catalysed by 3-hydroxyacyl-CoA dehydrogenase / enoyl-CoA hydratase / 3-hydroxybutyryl-CoA epimerase: CAK95_05575, CAK95_11485; 3-hydroxyacyl-CoA dehydrogenase: CAK95_17175.
28. Acetoacetyl-CoA <=> Acetyl-CoA. 2 Acetyl-CoA <=> CoA + Acetoacetyl-CoA (R00238, EC 2.3.1.9). Catalysed by acetyl-CoA C-acetyltransferase: CAK95_05580, CAK95_06180, CAK95_10325, CAK95_11490, CAK95_26160.

[Further reactions]
* Hexadecanoic acid => Palmitoyl-CoA. ATP + Hexadecanoic acid + CoA <=> AMP + Palmitoyl-CoA + Diphosphate (R01280, EC 6.2.1.3). Catalysed by long-chain-fatty-acid---CoA ligase: CAK95_08350, CAK95_11520, CAK95_12980, CAK95_16010, CAK95_28625.
* Hexadecanoyl-[acp] => 3-Oxostearoyl-[acp]. Hexadecanoyl-[acp] + Malonyl-[acyl-carrier protein] <=> 3-Oxostearoyl-[acp] + Acyl-carrier protein + CO2 (R07762, EC 2.3.1.179, 2.3.1.41). Catalysed by 3-oxoacyl-[acyl-carrier-protein] synthase I: CAK95_09095; 3-oxoacyl-[acyl-carrier-protein] synthase II: CAK95_20135, CAK95_20140, CAK95_25850.
* 3-Oxostearoyl-[acp] => (3R)-3-Hydroxyoctadecanoyl-[acyl-carrier protein]. 3-Oxostearoyl-[acp] + NADPH + H+ <=> (3R)-3-Hydroxyoctadecanoyl-[acyl-carrier protein] + NADP+ (R07763, EC 1.1.1.100). Catalysed by 3-oxoacyl-[acyl-carrier protein] reductase: CAK95_01565, CAK95_05190, CAK95_09925, CAK95_17065, CAK95_17930, CAK95_25860, CAK95_28230, CAK95_28320.
* (3R)-3-Hydroxyoctadecanoyl-[acyl-carrier protein] => (2E)-Octadecenoyl-[acp]. (3R)-3-Hydroxyoctadecanoyl-[acyl-carrier protein] <=> (2E)-Octadecenoyl-[acp] + H2O (R07764, EC 2.3.1.-, 4.2.1.-). Catalysed by 3-hydroxyacyl-[acyl-carrier-protein] dehydratase: CAK95_20145, CAK95_22970.
* (2E)-Octadecenoyl-[acp] => Octadecanoyl-[acyl-carrier protein]. (2E)-Octadecenoyl-[acp] + NADH + H+ <=> Octadecanoyl-[acyl-carrier protein] + NAD+ (R07765, EC 1.3.1.9). Catalysed by enoyl-[acyl-carrier protein] reductase I: CAK95_09105, CAK95_15865.

[Modules complete in this genome]
* beta-Oxidation, acyl-CoA synthesis (M00086)
* Fatty acid biosynthesis, initiation (M00082)
* Fatty acid biosynthesis, elongation (M00083)
